# Nitrogen cycle - Vibrio astriarenae
KEGG pathway vas01310
Organism: Vibrio astriarenae (Prokaryotes > Bacteria > other Gammaproteobacteria > Vibrio)
Derived from the reference map by orthology, which does not show that the pathway is active here.
Class: Pathway map

Dissimilatory nitrate reduction, nitrate => ammonia (module M00530, complete in this genome)
1. Nitrate => Nitrite. Nitrite + Acceptor + H2O <=> Nitrate + Reduced acceptor (R00798, EC 1.7.99.-). Catalysed by assimilatory nitrate reductase catalytic subunit: GT360_09545; nitrate reductase (cytochrome): napA (GT360_19975); nitrate reductase (cytochrome), electron transfer subunit: GT360_19980. Alternatively: 2 Ferrocytochrome + Nitrate <=> 2 Ferricytochrome + Nitrite + H2O (R03071, EC 1.9.6.1). Catalysed by nitrate reductase (cytochrome): napA.
2. Nitrite => Ammonia. Ammonia + 3 NAD+ + 2 H2O <=> Nitrite + 3 NADH + 3 H+ (R00787, EC 1.7.1.15). Catalysed by nitrite reductase (NADH) large subunit: nirB (GT360_09555), nirB (GT360_21230); nitrite reductase (NADH) small subunit: nirD (GT360_09560), nirD (GT360_21235).

Further reactions
  Nitrogen => Ammonia. 16 ATP + Nitrogen + 8 Reduced ferredoxin + 8 H+ + 16 H2O <=> 16 Orthophosphate + 16 ADP + 8 Oxidized ferredoxin + 2 Ammonia + Hydrogen (R05185, EC 1.18.6.1). Catalysed by nitrogenase molybdenum-iron protein alpha chain: nifD (GT360_06315); nitrogenase iron protein NifH: nifH (GT360_06310); nitrogenase molybdenum-iron protein beta chain: nifK (GT360_06320).

Modules complete in this genome
  Dissimilatory nitrate reduction, nitrate => ammonia (M00530)
  Nitrogen fixation, nitrogen => ammonia (M00175)
